Lactobacillus amylovorus DSM 20531 (Tjmoutinho/Lactobacillus): Thiamine metabolism
Organism: Lactobacillus amylovorus DSM 20531
6 reactions and 5 genes.
The model file names no subsystems; reactions are grouped by the subsystem or pathway that their identifiers have in BiGG, VMH, KEGG or MetaCyc, so a group may be only a fragment of its pathway.

- ATP + Thiamin ⇌ AMP + TPP + H+ in the cytosol. ATP:thiamine diphosphotransferase (EC 2.7.6.2), encoded by 1423723_._12_._peg_._391.
- ATP + H+ + Thiamine phosphate ⇌ ADP + TPP in the cytosol. ATP:thiamin-phosphate phosphotransferase (EC 2.7.4.16), encoded by 1423723_._12_._peg_._156.
- H2O + Thiamin → H+ + Toxopyrimidine + 4-Methyl-5--2-hydroxyethyl-thiazole in the cytosol. Thiamin hydrolase (EC 3.5.99.2), encoded by 1423723_._12_._peg_._1265.
- ATP + Toxopyrimidine ⇌ ADP + H+ + 4-Amino-5-phosphomethyl-2-methylpyrimidine in the cytosol. ATP:4-amino-5-hydroxymethyl-2-methylpyrimidine 5-phosphotransferase (EC 2.7.1.49), encoded by 1423723_._12_._peg_._1325.
- ATP + H+ + 4-Amino-5-phosphomethyl-2-methylpyrimidine ⇌ ADP + 4-Amino-2-methyl-5-diphosphomethylpyrimidine in the cytosol. ATP:4-amino-2-methyl-5-phosphomethylpyrimidine phosphotransferase (EC 2.7.4.7), encoded by 1423723_._12_._peg_._1325.
- Pyruvate + H+ + Glyceraldehyde3-phosphate → CO2 + 1-deoxy-D-xylulose5-phosphate in the cytosol. 1-Deoxy-D-xylulose-5-phosphate pyruvate-lyase (carboxylating) (EC 2.2.1.7), encoded by 1423723_._12_._peg_._834.

Genes: 1423723_._12_._peg_._1325, 1423723_._12_._peg_._391, 1423723_._12_._peg_._1265, 1423723_._12_._peg_._834, 1423723_._12_._peg_._156